EC_HMR (SysBioChalmers/EnzymeConstrained_humanModels): Transport (part 62 of 100)
Organism: Homo sapiens
22879 reactions.
The model file names no subsystems; reactions are grouped by the subsystem or pathway that their identifiers have in BiGG, VMH, KEGG or MetaCyc, so a group may be only a fragment of its pathway.

- 2.86074e-07 prot_Q13614 [peroxisome] + pmet_HMR_6591 [cytosol] → 1-phosphatidyl-1D-myo-inositol-5-phosphate [cytosol] + Pi [cytosol]. (No4), no gene assigned.
- 2.86074e-07 prot_Q96EF0 [peroxisome] + pmet_HMR_6591 [cytosol] → 1-phosphatidyl-1D-myo-inositol-5-phosphate [cytosol] + Pi [cytosol]. (No5), no gene assigned.
- 2.86074e-07 prot_Q63HR2 [peroxisome] + pmet_HMR_6591 [cytosol] → 1-phosphatidyl-1D-myo-inositol-5-phosphate [cytosol] + Pi [cytosol]. (No6), no gene assigned.
- 2.86074e-07 prot_Q86UY8 [peroxisome] + pmet_HMR_6591 [cytosol] → 1-phosphatidyl-1D-myo-inositol-5-phosphate [cytosol] + Pi [cytosol]. (No7), no gene assigned.
- 2.86074e-07 prot_Q92562 [peroxisome] + pmet_HMR_6591 [cytosol] → 1-phosphatidyl-1D-myo-inositol-5-phosphate [cytosol] + Pi [cytosol]. (No8), no gene assigned.
- 2.86074e-07 prot_Q32ZL2 [peroxisome] + pmet_HMR_6591 [cytosol] → 1-phosphatidyl-1D-myo-inositol-5-phosphate [cytosol] + Pi [cytosol]. (No9), no gene assigned.
- 2.86074e-07 prot_Q8TCD5 [peroxisome] + pmet_HMR_6591 [cytosol] → 1-phosphatidyl-1D-myo-inositol-5-phosphate [cytosol] + Pi [cytosol]. (No10), no gene assigned.
- 2.86074e-07 prot_Q9BX95 [peroxisome] + pmet_HMR_6591 [cytosol] → 1-phosphatidyl-1D-myo-inositol-5-phosphate [cytosol] + Pi [cytosol]. (No11), no gene assigned.
- 2.86074e-07 prot_Q05D32 [peroxisome] + pmet_HMR_6591 [cytosol] → 1-phosphatidyl-1D-myo-inositol-5-phosphate [cytosol] + Pi [cytosol]. (No12), no gene assigned.
- 1.07666e-06 prot_Q9UMZ3 [peroxisome] + pmet_HMR_6591 [cytosol] → 1-phosphatidyl-1D-myo-inositol-5-phosphate [cytosol] + Pi [cytosol]. (No13), no gene assigned.
- 2.86074e-07 prot_Q9Y217 [peroxisome] + pmet_HMR_6591 [cytosol] → 1-phosphatidyl-1D-myo-inositol-5-phosphate [cytosol] + Pi [cytosol]. (No14), no gene assigned.
- 2.86074e-07 prot_O75319 [peroxisome] + pmet_HMR_6591 [cytosol] → 1-phosphatidyl-1D-myo-inositol-5-phosphate [cytosol] + Pi [cytosol]. (No15), no gene assigned.
- 2.86074e-07 prot_A2A3K4 [peroxisome] + pmet_HMR_6591 [cytosol] → 1-phosphatidyl-1D-myo-inositol-5-phosphate [cytosol] + Pi [cytosol]. (No16), no gene assigned.
- 2.86074e-07 prot_Q8NBV4 [peroxisome] + pmet_HMR_6591 [cytosol] → 1-phosphatidyl-1D-myo-inositol-5-phosphate [cytosol] + Pi [cytosol]. (No17), no gene assigned.
- 2.86074e-07 prot_Q8IWX5 [peroxisome] + pmet_HMR_6591 [cytosol] → 1-phosphatidyl-1D-myo-inositol-5-phosphate [cytosol] + Pi [cytosol]. (No18), no gene assigned.
- 2.86074e-07 prot_Q8NCE2 [peroxisome] + pmet_HMR_6591 [cytosol] → 1-phosphatidyl-1D-myo-inositol-5-phosphate [cytosol] + Pi [cytosol]. (No19), no gene assigned.
- 2.86074e-07 prot_O15357 [peroxisome] + pmet_HMR_6591 [cytosol] → 1-phosphatidyl-1D-myo-inositol-5-phosphate [cytosol] + Pi [cytosol]. (No20), no gene assigned.
- 0.000198413 prot_Q10713 [peroxisome] + pmet_HMR_6591 [cytosol] → 1-phosphatidyl-1D-myo-inositol-5-phosphate [cytosol] + Pi [cytosol]. (No21), no gene assigned.
- 1.34354e-05 prot_Q9Y2H2 [peroxisome] + pmet_HMR_6591 [cytosol] → 1-phosphatidyl-1D-myo-inositol-5-phosphate [cytosol] + Pi [cytosol]. (No22), no gene assigned.
- 2.86074e-07 prot_Q9NPB1 [peroxisome] + pmet_HMR_6591 [cytosol] → 1-phosphatidyl-1D-myo-inositol-5-phosphate [cytosol] + Pi [cytosol]. (No23), no gene assigned.
- 2.86074e-07 prot_Q8IY26 [peroxisome] + pmet_HMR_6591 [cytosol] → 1-phosphatidyl-1D-myo-inositol-5-phosphate [cytosol] + Pi [cytosol]. (No24), no gene assigned.
- 2.86074e-07 prot_Q9NTJ5 [peroxisome] + pmet_HMR_6591 [cytosol] → 1-phosphatidyl-1D-myo-inositol-5-phosphate [cytosol] + Pi [cytosol]. (No25), no gene assigned.
- 1.07666e-06 prot_Q86V88 [peroxisome] + pmet_HMR_6591 [cytosol] → 1-phosphatidyl-1D-myo-inositol-5-phosphate [cytosol] + Pi [cytosol]. (No26), no gene assigned.
- 0.00172249 prot_O14986 [peroxisome] + pmet_HMR_6592 [cytosol] → ADP [cytosol] + phosphatidylinositol-3,4,5-trisphosphate [cytosol]. (No1), no gene assigned.
- 0.00172249 prot_Q99755 [peroxisome] + pmet_HMR_6592 [cytosol] → ADP [cytosol] + phosphatidylinositol-3,4,5-trisphosphate [cytosol]. (No2), no gene assigned.
- 0.00172249 prot_Q5T9C9 [peroxisome] + pmet_HMR_6592 [cytosol] → ADP [cytosol] + phosphatidylinositol-3,4,5-trisphosphate [cytosol]. (No3), no gene assigned.
- 0.00172249 prot_O60331 [peroxisome] + pmet_HMR_6592 [cytosol] → ADP [cytosol] + phosphatidylinositol-3,4,5-trisphosphate [cytosol]. (No4), no gene assigned.
- 0.00172249 prot_O14986 [peroxisome] + pmet_HMR_6595 [cytosol] → ADP [cytosol] + phosphatidylinositol-3,4,5-trisphosphate [cytosol]. (No1), no gene assigned.
- 0.00172249 prot_Q99755 [peroxisome] + pmet_HMR_6595 [cytosol] → ADP [cytosol] + phosphatidylinositol-3,4,5-trisphosphate [cytosol]. (No2), no gene assigned.
- 0.00172249 prot_Q5T9C9 [peroxisome] + pmet_HMR_6595 [cytosol] → ADP [cytosol] + phosphatidylinositol-3,4,5-trisphosphate [cytosol]. (No3), no gene assigned.
- 0.00172249 prot_O60331 [peroxisome] + pmet_HMR_6595 [cytosol] → ADP [cytosol] + phosphatidylinositol-3,4,5-trisphosphate [cytosol]. (No4), no gene assigned.
- pmet_HMR_7652 [cytosol] + 0.00925926 prot_Q9UHH9 [peroxisome] → 5-pp-inspP5 [cytosol] + ADP [cytosol]. (No1), no gene assigned.
- pmet_HMR_7652 [cytosol] + 7.30994e-06 prot_O43314 [peroxisome] → 5-pp-inspP5 [cytosol] + ADP [cytosol]. (No2), no gene assigned.
- pmet_HMR_7652 [cytosol] + 0.00925926 prot_Q96PC2 [peroxisome] → 5-pp-inspP5 [cytosol] + ADP [cytosol]. (No3), no gene assigned.
- pmet_HMR_7652 [cytosol] + 7.30994e-06 prot_Q6PFW1 [peroxisome] → 5-pp-inspP5 [cytosol] + ADP [cytosol]. (No4), no gene assigned.
- pmet_HMR_7652 [cytosol] + 0.00925926 prot_Q92551 [peroxisome] → 5-pp-inspP5 [cytosol] + ADP [cytosol]. (No5), no gene assigned.
- 0.00925926 prot_Q9UHH9 [peroxisome] + pmet_HMR_7654 [nucleus] → myo-inositol-hexakisphosphate [nucleus] + Pi [nucleus]. (No1), no gene assigned.
- 7.30994e-06 prot_O43314 [peroxisome] + pmet_HMR_7654 [nucleus] → myo-inositol-hexakisphosphate [nucleus] + Pi [nucleus]. (No2), no gene assigned.
- 0.00925926 prot_Q96PC2 [peroxisome] + pmet_HMR_7654 [nucleus] → myo-inositol-hexakisphosphate [nucleus] + Pi [nucleus]. (No3), no gene assigned.
- 7.30994e-06 prot_Q6PFW1 [peroxisome] + pmet_HMR_7654 [nucleus] → myo-inositol-hexakisphosphate [nucleus] + Pi [nucleus]. (No4), no gene assigned.
- 0.00925926 prot_Q92551 [peroxisome] + pmet_HMR_7654 [nucleus] → myo-inositol-hexakisphosphate [nucleus] + Pi [nucleus]. (No5), no gene assigned.
- 4.62963e-06 prot_Q9BW91 [peroxisome] + pmet_HMR_7655 [cytosol] → myo-inositol-hexakisphosphate [cytosol] + Pi [cytosol]. (No1), no gene assigned.
- pmet_HMR_7655 [cytosol] + 1.15741e-06 prot_Q9NZJ9 [peroxisome] → myo-inositol-hexakisphosphate [cytosol] + Pi [cytosol]. (No2), no gene assigned.
- pmet_HMR_7655 [cytosol] + 0.000347222 prot_Q96G61 [peroxisome] → myo-inositol-hexakisphosphate [cytosol] + Pi [cytosol]. (No3), no gene assigned.
- 7.30994e-06 prot_O43314 [peroxisome] + pmet_HMR_7656 [cytosol] → 1D-myo-inositol-bisdiphosphate-tetrakisphosphate [cytosol] + ADP [cytosol]. (No1), no gene assigned.
- 7.30994e-06 prot_Q6PFW1 [peroxisome] + pmet_HMR_7656 [cytosol] → 1D-myo-inositol-bisdiphosphate-tetrakisphosphate [cytosol] + ADP [cytosol]. (No2), no gene assigned.
- 1D-myo-inositol-1,3,4,6-tetrakisphosphate [nucleus] + ATP [nucleus] + 8.06127e-05 prot_Q8NFU5 [peroxisome] → 1D-myo-inositol-1,3,4,5,6-pentakisphosphate [nucleus] + ADP [nucleus]. (No1), no gene assigned.
- H2O [nucleus] + phosphatidylinositol-3,4,5-trisphosphate [nucleus] + 0.00231481 prot_P60484 [peroxisome] → phosphatidylinositol-4,5-bisphosphate [nucleus] + Pi [nucleus]. (No1), no gene assigned.
- H2O [nucleus] + phosphatidylinositol-4,5-bisphosphate [nucleus] + 1.00766e-06 prot_Q9NQ66 [peroxisome] → 1,2-diacylglycerol-LD-TAG pool [nucleus] + D-myo-inositol-1,4,5-trisphosphate [nucleus]. (No1), no gene assigned.
- ATP [nucleus] + D-myo-inositol-1,4,5-trisphosphate [nucleus] + 8.06127e-05 prot_Q8NFU5 [peroxisome] → 1D-myo-inositol-1,4,5,6-tetrakisphosphate [nucleus] + ADP [nucleus]. (No1), no gene assigned.
- 1D-myo-inositol-1,4,5,6-tetrakisphosphate [nucleus] + ATP [nucleus] + 8.06127e-05 prot_Q8NFU5 [peroxisome] → 1D-myo-inositol-1,3,4,5,6-pentakisphosphate [nucleus] + ADP [nucleus]. (No1), no gene assigned.
- ATP [nucleus] + D-myo-inositol-1,4,5-trisphosphate [nucleus] + 8.06127e-05 prot_Q8NFU5 [peroxisome] → 1D-myo-inositol-1,3,4,5-tetrakisphosphate [nucleus] + ADP [nucleus]. (No1), no gene assigned.
- 1D-myo-inositol-1,3,4,5-tetrakisphosphate [nucleus] + ATP [nucleus] + 8.06127e-05 prot_Q8NFU5 [peroxisome] → 1D-myo-inositol-1,3,4,5,6-pentakisphosphate [nucleus] + ADP [nucleus]. (No1), no gene assigned.
- 0.00172249 prot_O14986 [peroxisome] + pmet_HMR_8813 [cytosol] → 1-phosphatidyl-1D-myo-inositol-3,4-bisphosphate [cytosol] + ADP [cytosol]. (No1), no gene assigned.
- 0.00172249 prot_Q99755 [peroxisome] + pmet_HMR_8813 [cytosol] → 1-phosphatidyl-1D-myo-inositol-3,4-bisphosphate [cytosol] + ADP [cytosol]. (No2), no gene assigned.
- 0.00172249 prot_Q5T9C9 [peroxisome] + pmet_HMR_8813 [cytosol] → 1-phosphatidyl-1D-myo-inositol-3,4-bisphosphate [cytosol] + ADP [cytosol]. (No3), no gene assigned.
- 0.00172249 prot_O60331 [peroxisome] + pmet_HMR_8813 [cytosol] → 1-phosphatidyl-1D-myo-inositol-3,4-bisphosphate [cytosol] + ADP [cytosol]. (No4), no gene assigned.
- 0.00172249 prot_O14986 [peroxisome] + pmet_HMR_8815 [cytosol] → ADP [cytosol] + phosphatidylinositol-3,5-bisphosphate [cytosol]. (No1), no gene assigned.
- 0.00172249 prot_Q99755 [peroxisome] + pmet_HMR_8815 [cytosol] → ADP [cytosol] + phosphatidylinositol-3,5-bisphosphate [cytosol]. (No2), no gene assigned.
- 0.00172249 prot_Q5T9C9 [peroxisome] + pmet_HMR_8815 [cytosol] → ADP [cytosol] + phosphatidylinositol-3,5-bisphosphate [cytosol]. (No3), no gene assigned.
- 0.00172249 prot_O60331 [peroxisome] + pmet_HMR_8815 [cytosol] → ADP [cytosol] + phosphatidylinositol-3,5-bisphosphate [cytosol]. (No4), no gene assigned.
- 1.00766e-06 prot_Q15147 [peroxisome] + pmet_HMR_8822 [cytosol] → 1,2-diacylglycerol-LD-TAG pool [cytosol] + 1D-myo-inositol-1,4-bisphosphate [cytosol]. (No1), no gene assigned.
- 1.00766e-06 prot_Q4KWH8 [peroxisome] + pmet_HMR_8822 [cytosol] → 1,2-diacylglycerol-LD-TAG pool [cytosol] + 1D-myo-inositol-1,4-bisphosphate [cytosol]. (No2), no gene assigned.
- 1.00766e-06 prot_Q9BRC7 [peroxisome] + pmet_HMR_8822 [cytosol] → 1,2-diacylglycerol-LD-TAG pool [cytosol] + 1D-myo-inositol-1,4-bisphosphate [cytosol]. (No3), no gene assigned.
- 1.00766e-06 prot_Q15111 [peroxisome] + pmet_HMR_8822 [cytosol] → 1,2-diacylglycerol-LD-TAG pool [cytosol] + 1D-myo-inositol-1,4-bisphosphate [cytosol]. (No4), no gene assigned.
- 1.00766e-06 prot_P19174 [peroxisome] + pmet_HMR_8822 [cytosol] → 1,2-diacylglycerol-LD-TAG pool [cytosol] + 1D-myo-inositol-1,4-bisphosphate [cytosol]. (No5), no gene assigned.
- 1.00766e-06 prot_Q00722 [peroxisome] + pmet_HMR_8822 [cytosol] → 1,2-diacylglycerol-LD-TAG pool [cytosol] + 1D-myo-inositol-1,4-bisphosphate [cytosol]. (No6), no gene assigned.
- 1.00766e-06 prot_Q9P212 [peroxisome] + pmet_HMR_8822 [cytosol] → 1,2-diacylglycerol-LD-TAG pool [cytosol] + 1D-myo-inositol-1,4-bisphosphate [cytosol]. (No7), no gene assigned.
- 1.00766e-06 prot_Q86YW0 [peroxisome] + pmet_HMR_8822 [cytosol] → 1,2-diacylglycerol-LD-TAG pool [cytosol] + 1D-myo-inositol-1,4-bisphosphate [cytosol]. (No8), no gene assigned.
- 1.00766e-06 prot_O75038 [peroxisome] + pmet_HMR_8822 [cytosol] → 1,2-diacylglycerol-LD-TAG pool [cytosol] + 1D-myo-inositol-1,4-bisphosphate [cytosol]. (No9), no gene assigned.
- 1.00766e-06 prot_Q01970 [peroxisome] + pmet_HMR_8822 [cytosol] → 1,2-diacylglycerol-LD-TAG pool [cytosol] + 1D-myo-inositol-1,4-bisphosphate [cytosol]. (No10), no gene assigned.
- 1.00766e-06 prot_Q9UPR0 [peroxisome] + pmet_HMR_8822 [cytosol] → 1,2-diacylglycerol-LD-TAG pool [cytosol] + 1D-myo-inositol-1,4-bisphosphate [cytosol]. (No11), no gene assigned.
- 1.00766e-06 prot_Q8N3E9 [peroxisome] + pmet_HMR_8822 [cytosol] → 1,2-diacylglycerol-LD-TAG pool [cytosol] + 1D-myo-inositol-1,4-bisphosphate [cytosol]. (No12), no gene assigned.
- 1.00766e-06 prot_Q9NQ66 [peroxisome] + pmet_HMR_8822 [cytosol] → 1,2-diacylglycerol-LD-TAG pool [cytosol] + 1D-myo-inositol-1,4-bisphosphate [cytosol]. (No13), no gene assigned.
- 1.00766e-06 prot_P51178 [peroxisome] + pmet_HMR_8822 [cytosol] → 1,2-diacylglycerol-LD-TAG pool [cytosol] + 1D-myo-inositol-1,4-bisphosphate [cytosol]. (No14), no gene assigned.
- 1.00766e-06 prot_P16885 [peroxisome] + pmet_HMR_8822 [cytosol] → 1,2-diacylglycerol-LD-TAG pool [cytosol] + 1D-myo-inositol-1,4-bisphosphate [cytosol]. (No15), no gene assigned.
- 1.00766e-06 prot_Q0VAA5 [peroxisome] + pmet_HMR_8822 [cytosol] → 1,2-diacylglycerol-LD-TAG pool [cytosol] + 1D-myo-inositol-1,4-bisphosphate [cytosol]. (No16), no gene assigned.
- 1-phosphatidyl-1D-myo-inositol-4-phosphate [nucleus] + H2O [nucleus] + 1.00766e-06 prot_Q9NQ66 [peroxisome] → 1,2-diacylglycerol-LD-TAG pool [nucleus] + 1D-myo-inositol-1,4-bisphosphate [nucleus]. (No1), no gene assigned.
- 2.35007e-07 prot_O00443 [peroxisome] + pmet_HMR_8825 [endoplasmic reticulum] → ADP [endoplasmic reticulum] + phosphatidylinositol-3,5-bisphosphate [endoplasmic reticulum]. (No1), no gene assigned.
- 2.35007e-07 prot_O00750 [peroxisome] + pmet_HMR_8825 [endoplasmic reticulum] → ADP [endoplasmic reticulum] + phosphatidylinositol-3,5-bisphosphate [endoplasmic reticulum]. (No2), no gene assigned.
- 2.35007e-07 prot_O75747 [peroxisome] + pmet_HMR_8825 [endoplasmic reticulum] → ADP [endoplasmic reticulum] + phosphatidylinositol-3,5-bisphosphate [endoplasmic reticulum]. (No3), no gene assigned.
- 2.35007e-07 prot_O00443 [peroxisome] + pmet_HMR_8827 [endoplasmic reticulum] → 1-phosphatidyl-1D-myo-inositol-3-phosphate [endoplasmic reticulum] + ADP [endoplasmic reticulum]. (No1), no gene assigned.
- 2.35007e-07 prot_O00750 [peroxisome] + pmet_HMR_8827 [endoplasmic reticulum] → 1-phosphatidyl-1D-myo-inositol-3-phosphate [endoplasmic reticulum] + ADP [endoplasmic reticulum]. (No2), no gene assigned.
- 2.35007e-07 prot_O75747 [peroxisome] + pmet_HMR_8827 [endoplasmic reticulum] → 1-phosphatidyl-1D-myo-inositol-3-phosphate [endoplasmic reticulum] + ADP [endoplasmic reticulum]. (No3), no gene assigned.
- 1.00766e-06 prot_Q15147 [peroxisome] + pmet_HMR_8832 [cytosol] → 1,2-diacylglycerol-LD-TAG pool [cytosol] + inositol-1-phosphate [cytosol]. (No1), no gene assigned.
- 1.00766e-06 prot_Q4KWH8 [peroxisome] + pmet_HMR_8832 [cytosol] → 1,2-diacylglycerol-LD-TAG pool [cytosol] + inositol-1-phosphate [cytosol]. (No2), no gene assigned.
- 1.00766e-06 prot_Q9BRC7 [peroxisome] + pmet_HMR_8832 [cytosol] → 1,2-diacylglycerol-LD-TAG pool [cytosol] + inositol-1-phosphate [cytosol]. (No3), no gene assigned.
- 1.00766e-06 prot_Q15111 [peroxisome] + pmet_HMR_8832 [cytosol] → 1,2-diacylglycerol-LD-TAG pool [cytosol] + inositol-1-phosphate [cytosol]. (No4), no gene assigned.
- 1.00766e-06 prot_P19174 [peroxisome] + pmet_HMR_8832 [cytosol] → 1,2-diacylglycerol-LD-TAG pool [cytosol] + inositol-1-phosphate [cytosol]. (No5), no gene assigned.
- 1.00766e-06 prot_Q00722 [peroxisome] + pmet_HMR_8832 [cytosol] → 1,2-diacylglycerol-LD-TAG pool [cytosol] + inositol-1-phosphate [cytosol]. (No6), no gene assigned.
- 1.00766e-06 prot_Q9P212 [peroxisome] + pmet_HMR_8832 [cytosol] → 1,2-diacylglycerol-LD-TAG pool [cytosol] + inositol-1-phosphate [cytosol]. (No7), no gene assigned.
- 1.00766e-06 prot_Q86YW0 [peroxisome] + pmet_HMR_8832 [cytosol] → 1,2-diacylglycerol-LD-TAG pool [cytosol] + inositol-1-phosphate [cytosol]. (No8), no gene assigned.
- 1.00766e-06 prot_O75038 [peroxisome] + pmet_HMR_8832 [cytosol] → 1,2-diacylglycerol-LD-TAG pool [cytosol] + inositol-1-phosphate [cytosol]. (No9), no gene assigned.
- 1.00766e-06 prot_Q01970 [peroxisome] + pmet_HMR_8832 [cytosol] → 1,2-diacylglycerol-LD-TAG pool [cytosol] + inositol-1-phosphate [cytosol]. (No10), no gene assigned.
- 1.00766e-06 prot_Q9UPR0 [peroxisome] + pmet_HMR_8832 [cytosol] → 1,2-diacylglycerol-LD-TAG pool [cytosol] + inositol-1-phosphate [cytosol]. (No11), no gene assigned.
- 1.00766e-06 prot_Q8N3E9 [peroxisome] + pmet_HMR_8832 [cytosol] → 1,2-diacylglycerol-LD-TAG pool [cytosol] + inositol-1-phosphate [cytosol]. (No12), no gene assigned.
- 1.00766e-06 prot_Q9NQ66 [peroxisome] + pmet_HMR_8832 [cytosol] → 1,2-diacylglycerol-LD-TAG pool [cytosol] + inositol-1-phosphate [cytosol]. (No13), no gene assigned.
- 1.00766e-06 prot_P51178 [peroxisome] + pmet_HMR_8832 [cytosol] → 1,2-diacylglycerol-LD-TAG pool [cytosol] + inositol-1-phosphate [cytosol]. (No14), no gene assigned.
- 1.00766e-06 prot_P16885 [peroxisome] + pmet_HMR_8832 [cytosol] → 1,2-diacylglycerol-LD-TAG pool [cytosol] + inositol-1-phosphate [cytosol]. (No15), no gene assigned.
- 1.00766e-06 prot_Q0VAA5 [peroxisome] + pmet_HMR_8832 [cytosol] → 1,2-diacylglycerol-LD-TAG pool [cytosol] + inositol-1-phosphate [cytosol]. (No16), no gene assigned.
- H2O [nucleus] + PI pool [nucleus] + 1.00766e-06 prot_Q9NQ66 [peroxisome] → 1,2-diacylglycerol-LD-TAG pool [nucleus] + inositol-1-phosphate [nucleus]. (No1), no gene assigned.
- 0.00925926 prot_Q9UHH9 [peroxisome] + pmet_HMR_8835 [cytosol] → 1D-myo-inositol-1,3,4,5,6-pentakisphosphate [cytosol] + Pi [cytosol] + PPi [cytosol]. (No1), no gene assigned.
- 7.30994e-06 prot_O43314 [peroxisome] + pmet_HMR_8835 [cytosol] → 1D-myo-inositol-1,3,4,5,6-pentakisphosphate [cytosol] + Pi [cytosol] + PPi [cytosol]. (No2), no gene assigned.
- 0.00925926 prot_Q96PC2 [peroxisome] + pmet_HMR_8835 [cytosol] → 1D-myo-inositol-1,3,4,5,6-pentakisphosphate [cytosol] + Pi [cytosol] + PPi [cytosol]. (No3), no gene assigned.
- 7.30994e-06 prot_Q6PFW1 [peroxisome] + pmet_HMR_8835 [cytosol] → 1D-myo-inositol-1,3,4,5,6-pentakisphosphate [cytosol] + Pi [cytosol] + PPi [cytosol]. (No4), no gene assigned.
- 0.00925926 prot_Q92551 [peroxisome] + pmet_HMR_8835 [cytosol] → 1D-myo-inositol-1,3,4,5,6-pentakisphosphate [cytosol] + Pi [cytosol] + PPi [cytosol]. (No5), no gene assigned.
- 0.00925926 prot_Q9UHH9 [peroxisome] + pmet_HMR_8836 [nucleus] → 1D-myo-inositol-1,3,4,5,6-pentakisphosphate [nucleus] + Pi [nucleus] + PPi [nucleus]. (No1), no gene assigned.
- 7.30994e-06 prot_O43314 [peroxisome] + pmet_HMR_8836 [nucleus] → 1D-myo-inositol-1,3,4,5,6-pentakisphosphate [nucleus] + Pi [nucleus] + PPi [nucleus]. (No2), no gene assigned.
- 0.00925926 prot_Q96PC2 [peroxisome] + pmet_HMR_8836 [nucleus] → 1D-myo-inositol-1,3,4,5,6-pentakisphosphate [nucleus] + Pi [nucleus] + PPi [nucleus]. (No3), no gene assigned.
- 7.30994e-06 prot_Q6PFW1 [peroxisome] + pmet_HMR_8836 [nucleus] → 1D-myo-inositol-1,3,4,5,6-pentakisphosphate [nucleus] + Pi [nucleus] + PPi [nucleus]. (No4), no gene assigned.
- 0.00925926 prot_Q92551 [peroxisome] + pmet_HMR_8836 [nucleus] → 1D-myo-inositol-1,3,4,5,6-pentakisphosphate [nucleus] + Pi [nucleus] + PPi [nucleus]. (No5), no gene assigned.
- 3.08985e-07 prot_P09622 [peroxisome] + pmet_HMR_3923 [mitochondria] → 5,10-methylene-THF [mitochondria] + CO2 [mitochondria] + H+ [mitochondria] + NADH [mitochondria] + NH3 [mitochondria]. (No1), no gene assigned.
- 3.08985e-07 prot_P23434 [peroxisome] + pmet_HMR_3923 [mitochondria] → 5,10-methylene-THF [mitochondria] + CO2 [mitochondria] + H+ [mitochondria] + NADH [mitochondria] + NH3 [mitochondria]. (No2), no gene assigned.
- 1.32908e-05 prot_P48728 [peroxisome] + pmet_HMR_3923 [mitochondria] → 5,10-methylene-THF [mitochondria] + CO2 [mitochondria] + H+ [mitochondria] + NADH [mitochondria] + NH3 [mitochondria]. (No3), no gene assigned.
- 4.56871e-05 prot_P23378 [peroxisome] + pmet_HMR_3923 [mitochondria] → 5,10-methylene-THF [mitochondria] + CO2 [mitochondria] + H+ [mitochondria] + NADH [mitochondria] + NH3 [mitochondria]. (No4), no gene assigned.
- pmet_HMR_4332 [cytosol] + 5.44662e-07 prot_Q86XF0 [peroxisome] → NAD+ [cytosol] + THF [cytosol]. (No1), no gene assigned.
- pmet_HMR_4332 [cytosol] + 5.44662e-07 prot_P00374 [peroxisome] → NAD+ [cytosol] + THF [cytosol]. (No2), no gene assigned.
- 5.44662e-07 prot_Q86XF0 [peroxisome] + pmet_HMR_4333 [cytosol] → NADP+ [cytosol] + THF [cytosol]. (No1), no gene assigned.
- 5.44662e-07 prot_P00374 [peroxisome] + pmet_HMR_4333 [cytosol] → NADP+ [cytosol] + THF [cytosol]. (No2), no gene assigned.
- 5.44662e-07 prot_Q86XF0 [peroxisome] + pmet_HMR_4335 [mitochondria] → NADP+ [mitochondria] + THF [mitochondria]. (No1), no gene assigned.
- 5.44662e-07 prot_P00374 [peroxisome] + pmet_HMR_4335 [mitochondria] → NADP+ [mitochondria] + THF [mitochondria]. (No2), no gene assigned.
- pmet_HMR_4336 [cytosol] + 0.000277778 prot_Q3SY69 [peroxisome] → CO2 [cytosol] + H+ [cytosol] + NADPH [cytosol] + THF [cytosol]. (No1), no gene assigned.
- pmet_HMR_4336 [cytosol] + 0.000277778 prot_O75891 [peroxisome] → CO2 [cytosol] + H+ [cytosol] + NADPH [cytosol] + THF [cytosol]. (No2), no gene assigned.
- pmet_HMR_4340 [mitochondria] + 2.07297e-06 prot_P13995 [peroxisome] → 10-formyl-THF [mitochondria] + ADP [mitochondria] + Pi [mitochondria]. (No1), no gene assigned.
- pmet_HMR_4340 [mitochondria] + 1.73611e-05 prot_Q6UB35 [peroxisome] → 10-formyl-THF [mitochondria] + ADP [mitochondria] + Pi [mitochondria]. (No2), no gene assigned.
- pmet_HMR_4340 [mitochondria] + 2.07297e-06 prot_Q9H903 [peroxisome] → 10-formyl-THF [mitochondria] + ADP [mitochondria] + Pi [mitochondria]. (No3), no gene assigned.
- 2.07297e-06 prot_P13995 [peroxisome] + pmet_HMR_4440 [mitochondria] → 5,10-methylene-THF [mitochondria] + NAD+ [mitochondria]. (No1), no gene assigned.
- pmet_HMR_4440 [mitochondria] + 2.07297e-06 prot_Q8WWY3 [peroxisome] → 5,10-methylene-THF [mitochondria] + NAD+ [mitochondria]. (No2), no gene assigned.
- 2.07297e-06 prot_Q9H903 [peroxisome] + pmet_HMR_4440 [mitochondria] → 5,10-methylene-THF [mitochondria] + NAD+ [mitochondria]. (No3), no gene assigned.
- 2.07297e-06 prot_P13995 [peroxisome] + pmet_HMR_4505 [mitochondria] → 5,10-methenyl-THF [mitochondria] + H2O [mitochondria]. (No1), no gene assigned.
- 1.73611e-05 prot_Q6UB35 [peroxisome] + pmet_HMR_4505 [mitochondria] → 5,10-methenyl-THF [mitochondria] + H2O [mitochondria]. (No2), no gene assigned.
- 2.07297e-06 prot_Q9H903 [peroxisome] + pmet_HMR_4505 [mitochondria] → 5,10-methenyl-THF [mitochondria] + H2O [mitochondria]. (No3), no gene assigned.
- 5.44662e-07 prot_Q86XF0 [peroxisome] + pmet_HMR_4654 [cytosol] → dihydrofolate [cytosol] + NAD+ [cytosol]. (No1), no gene assigned.
- 5.44662e-07 prot_P00374 [peroxisome] + pmet_HMR_4654 [cytosol] → dihydrofolate [cytosol] + NAD+ [cytosol]. (No2), no gene assigned.
- 5.44662e-07 prot_Q86XF0 [peroxisome] + pmet_HMR_4655 [cytosol] → dihydrofolate [cytosol] + NADP+ [cytosol]. (No1), no gene assigned.
- 5.44662e-07 prot_P00374 [peroxisome] + pmet_HMR_4655 [cytosol] → dihydrofolate [cytosol] + NADP+ [cytosol]. (No2), no gene assigned.
- 5.44662e-07 prot_Q86XF0 [peroxisome] + pmet_HMR_4656 [mitochondria] → dihydrofolate [mitochondria] + NADP+ [mitochondria]. (No1), no gene assigned.
- 5.44662e-07 prot_P00374 [peroxisome] + pmet_HMR_4656 [mitochondria] → dihydrofolate [mitochondria] + NADP+ [mitochondria]. (No2), no gene assigned.
- GTP [cytosol] + H2O [cytosol] + 9.67867e-06 prot_Q9NZB8 [peroxisome] → cPMP [cytosol] + PPi [cytosol]. (No1), no gene assigned.
- 10-formyl-THF-glu(7) [extracellular] + H2O [extracellular] + 5.76302e-06 prot_Q92820 [peroxisome] → 10-formyl-THF-glu(6) [extracellular] + glutamate [extracellular]. (No1), no gene assigned.
- 10-formyl-THF-glu(6) [extracellular] + H2O [extracellular] + 5.76302e-06 prot_Q92820 [peroxisome] → 10-formyl-THF-glu(5) [extracellular] + glutamate [extracellular]. (No1), no gene assigned.
- 10-formyl-THF-glu(5) [extracellular] + 4 H2O [extracellular] + 5.76302e-06 prot_Q92820 [peroxisome] → 10-formyl-THF [extracellular] + 4 glutamate [extracellular]. (No1), no gene assigned.
- 10-formyl-THF-glu(7) [lysosome] + H2O [lysosome] + 5.76302e-06 prot_Q92820 [peroxisome] → 10-formyl-THF-glu(6) [lysosome] + glutamate [lysosome]. (No1), no gene assigned.
- 10-formyl-THF-glu(6) [lysosome] + H2O [lysosome] + 5.76302e-06 prot_Q92820 [peroxisome] → 10-formyl-THF-glu(5) [lysosome] + glutamate [lysosome]. (No1), no gene assigned.
- 10-formyl-THF-glu(5) [lysosome] + 4 H2O [lysosome] + 5.76302e-06 prot_Q92820 [peroxisome] → 10-formyl-THF [lysosome] + 4 glutamate [lysosome]. (No1), no gene assigned.
- H2O [extracellular] + heptaglutamyl-folate(DHF) [extracellular] + 5.76302e-06 prot_Q92820 [peroxisome] → glutamate [extracellular] + hexaglutamyl-folate(DHF) [extracellular]. (No1), no gene assigned.
- H2O [extracellular] + hexaglutamyl-folate(DHF) [extracellular] + 5.76302e-06 prot_Q92820 [peroxisome] → glutamate [extracellular] + pentaglutamyl-folate(DHF) [extracellular]. (No1), no gene assigned.
- 4 H2O [extracellular] + pentaglutamyl-folate(DHF) [extracellular] + 5.76302e-06 prot_Q92820 [peroxisome] → dihydrofolate [extracellular] + 4 glutamate [extracellular]. (No1), no gene assigned.
- H2O [lysosome] + heptaglutamyl-folate(DHF) [lysosome] + 5.76302e-06 prot_Q92820 [peroxisome] → glutamate [lysosome] + hexaglutamyl-folate(DHF) [lysosome]. (No1), no gene assigned.
- H2O [lysosome] + hexaglutamyl-folate(DHF) [lysosome] + 5.76302e-06 prot_Q92820 [peroxisome] → glutamate [lysosome] + pentaglutamyl-folate(DHF) [lysosome]. (No1), no gene assigned.
- 4 H2O [lysosome] + pentaglutamyl-folate(DHF) [lysosome] + 5.76302e-06 prot_Q92820 [peroxisome] → dihydrofolate [lysosome] + 4 glutamate [lysosome]. (No1), no gene assigned.
- H2O [extracellular] + heptaglutamyl-folate(THF) [extracellular] + 5.76302e-06 prot_Q92820 [peroxisome] → glutamate [extracellular] + hexaglutamyl-folate(THF) [extracellular]. (No1), no gene assigned.
- H2O [extracellular] + hexaglutamyl-folate(THF) [extracellular] + 5.76302e-06 prot_Q92820 [peroxisome] → glutamate [extracellular] + pentaglutamyl-folate(THF) [extracellular]. (No1), no gene assigned.
- 4 H2O [extracellular] + pentaglutamyl-folate(THF) [extracellular] + 5.76302e-06 prot_Q92820 [peroxisome] → 4 glutamate [extracellular] + THF [extracellular]. (No1), no gene assigned.
- H2O [lysosome] + heptaglutamyl-folate(THF) [lysosome] + 5.76302e-06 prot_Q92820 [peroxisome] → glutamate [lysosome] + hexaglutamyl-folate(THF) [lysosome]. (No1), no gene assigned.
- H2O [lysosome] + hexaglutamyl-folate(THF) [lysosome] + 5.76302e-06 prot_Q92820 [peroxisome] → glutamate [lysosome] + pentaglutamyl-folate(THF) [lysosome]. (No1), no gene assigned.
- 4 H2O [lysosome] + pentaglutamyl-folate(THF) [lysosome] + 5.76302e-06 prot_Q92820 [peroxisome] → 4 glutamate [lysosome] + THF [lysosome]. (No1), no gene assigned.
- 5-formyl-THF [cytosol] + ATP [cytosol] + H+ [cytosol] + 5.4468e-06 prot_P49914 [peroxisome] → 5,10-methenyl-THF [cytosol] + ADP [cytosol] + Pi [cytosol]. (No1), no gene assigned.
- 0.000277778 prot_Q3SY69 [peroxisome] + pmet_HMR_8758 [cytosol] → CO2 [cytosol] + H+ [cytosol] + NADH [cytosol]. (No1), no gene assigned.
- 0.000277778 prot_O75891 [peroxisome] + pmet_HMR_8758 [cytosol] → CO2 [cytosol] + H+ [cytosol] + NADH [cytosol]. (No2), no gene assigned.
- biocytin [cytosol] + H2O [cytosol] + 1.66135e-07 prot_P43251 [peroxisome] → biotin [cytosol] + lysine [cytosol]. (No1), no gene assigned.
- ATP [cytosol] + biotin [cytosol] + 0.163399 prot_P50747 [peroxisome] → biotinyl-5-AMP [cytosol] + PPi [cytosol]. (No1), no gene assigned.
- apoC-lys [cytosol] + biotinyl-5-AMP [cytosol] + 0.163399 prot_P50747 [peroxisome] → AMP [cytosol] + apoC-lys btn [cytosol]. (No1), no gene assigned.
- biocytin [nucleus] + H2O [nucleus] + 1.66135e-07 prot_P43251 [peroxisome] → biotin [nucleus] + lysine [nucleus]. (No1), no gene assigned.
- biocytin [extracellular] + H2O [extracellular] + 1.66135e-07 prot_P43251 [peroxisome] → biotin [extracellular] + lysine [extracellular]. (No1), no gene assigned.
- GTP [cytosol] + H2O [cytosol] + 0.00712251 prot_P30793 [peroxisome] → 6-[(1S,2R)-1,2-dihydroxy-3-triphosphooxypropyl]-7,8-dihydropterin [cytosol] + formate [cytosol]. (No1), no gene assigned.
- GTP [nucleus] + H2O [nucleus] + 0.00712251 prot_P30793 [peroxisome] → 6-[(1S,2R)-1,2-dihydroxy-3-triphosphooxypropyl]-7,8-dihydropterin [nucleus] + formate [nucleus]. (No1), no gene assigned.
- 6-[(1S,2R)-1,2-dihydroxy-3-triphosphooxypropyl]-7,8-dihydropterin [nucleus] + 0.00868056 prot_Q03393 [peroxisome] → 6-pyruvoyltetrahydropterin [nucleus] + triphosphate [nucleus]. (No1), no gene assigned.
- 6-pyruvoyltetrahydropterin [nucleus] + 2 H+ [nucleus] + 2 NADPH [nucleus] + 0.000172533 prot_P35270 [peroxisome] → 2 NADP+ [nucleus] + tetrahydrobiopterin [nucleus]. (No1), no gene assigned.
- 6-[(1S,2R)-1,2-dihydroxy-3-triphosphooxypropyl]-7,8-dihydropterin [nucleus] + H2O [nucleus] + 0.00712251 prot_P30793 [peroxisome] → 2,5-diamino-6-(5-triphosphoryl-3,4-trihydroxy-2-oxopentyl)-amino-4-oxopyrimidine [nucleus]. (reversible) (No1), no gene assigned.
- 2,5-diamino-6-(5-triphosphoryl-3,4-trihydroxy-2-oxopentyl)-amino-4-oxopyrimidine [nucleus] + 0.00712251 prot_P30793 [peroxisome] → 6-[(1S,2R)-1,2-dihydroxy-3-triphosphooxypropyl]-7,8-dihydropterin [nucleus] + H2O [nucleus]. (No1), no gene assigned.
- 2,5-diamino-6-(5-triphosphoryl-3,4-trihydroxy-2-oxopentyl)-amino-4-oxopyrimidine [nucleus] + 0.00712251 prot_P30793 [peroxisome] → 2,5-diaminopyrimidine nucleoside triphosphate [nucleus]. (No1), no gene assigned.
- 2,5-diaminopyrimidine nucleoside triphosphate [nucleus] + formate [nucleus] + 0.00712251 prot_P30793 [peroxisome] → formamidopyrimidine nucleoside triphosphate [nucleus] + H2O [nucleus]. (No1), no gene assigned.
- formamidopyrimidine nucleoside triphosphate [nucleus] + H2O [nucleus] + 0.00712251 prot_P30793 [peroxisome] → 2,5-diaminopyrimidine nucleoside triphosphate [nucleus] + formate [nucleus]. (reversible) (No1), no gene assigned.
- 2,5-diaminopyrimidine nucleoside triphosphate [nucleus] + 0.00712251 prot_P30793 [peroxisome] → 2,5-diamino-6-(5-triphosphoryl-3,4-trihydroxy-2-oxopentyl)-amino-4-oxopyrimidine [nucleus]. (reversible) (No1), no gene assigned.
- GTP [cytosol] + H2O [cytosol] + 0.00712251 prot_P30793 [peroxisome] → formamidopyrimidine nucleoside triphosphate [cytosol]. (No1), no gene assigned.
- GTP [nucleus] + H2O [nucleus] + 0.00712251 prot_P30793 [peroxisome] → formamidopyrimidine nucleoside triphosphate [nucleus]. (No1), no gene assigned.
- pmet_HMR_4539 [cytosol] + 1.15741e-05 prot_Q9H0N5 [peroxisome] → H2O [cytosol] + O2-4a-cyclic-tetrahydrobiopterin [cytosol]. (No1), no gene assigned.
- pmet_HMR_4539 [cytosol] + 1.15741e-05 prot_P61457 [peroxisome] → H2O [cytosol] + O2-4a-cyclic-tetrahydrobiopterin [cytosol]. (No2), no gene assigned.
- 1.15741e-05 prot_Q9H0N5 [peroxisome] + pmet_HMR_4540 [nucleus] → H2O [nucleus] + O2-4a-cyclic-tetrahydrobiopterin [nucleus]. (No1), no gene assigned.
- 1.15741e-05 prot_P61457 [peroxisome] + pmet_HMR_4540 [nucleus] → H2O [nucleus] + O2-4a-cyclic-tetrahydrobiopterin [nucleus]. (No2), no gene assigned.
- 1.15741e-05 prot_Q9H0N5 [peroxisome] + pmet_HMR_4541 [cytosol] → quinonoid dihydrobiopterin [cytosol]. (No1), no gene assigned.
- 1.15741e-05 prot_P61457 [peroxisome] + pmet_HMR_4541 [cytosol] → quinonoid dihydrobiopterin [cytosol]. (No2), no gene assigned.
- 1.15741e-05 prot_Q9H0N5 [peroxisome] + pmet_HMR_4542 [nucleus] → quinonoid dihydrobiopterin [nucleus]. (No1), no gene assigned.
- 1.15741e-05 prot_P61457 [peroxisome] + pmet_HMR_4542 [nucleus] → quinonoid dihydrobiopterin [nucleus]. (No2), no gene assigned.
- 1.15741e-05 prot_Q9H0N5 [peroxisome] + pmet_HMR_4543 [cytosol] → H2O [cytosol] + quinonoid dihydrobiopterin [cytosol]. (No1), no gene assigned.
- 1.15741e-05 prot_P61457 [peroxisome] + pmet_HMR_4543 [cytosol] → H2O [cytosol] + quinonoid dihydrobiopterin [cytosol]. (No2), no gene assigned.
- 1.15741e-05 prot_Q9H0N5 [peroxisome] + pmet_HMR_4544 [nucleus] → H2O [nucleus] + quinonoid dihydrobiopterin [nucleus]. (No1), no gene assigned.
- 1.15741e-05 prot_P61457 [peroxisome] + pmet_HMR_4544 [nucleus] → H2O [nucleus] + quinonoid dihydrobiopterin [nucleus]. (No2), no gene assigned.
- 2.86074e-07 prot_P05186 [peroxisome] + pmet_HMR_4816 [cytosol] → dihydroneopterin [cytosol] + 3 Pi [cytosol]. (No1), no gene assigned.
- 2.86074e-07 prot_P05187 [peroxisome] + pmet_HMR_4816 [cytosol] → dihydroneopterin [cytosol] + 3 Pi [cytosol]. (No2), no gene assigned.
- 2.86074e-07 prot_P10696 [peroxisome] + pmet_HMR_4816 [cytosol] → dihydroneopterin [cytosol] + 3 Pi [cytosol]. (No3), no gene assigned.
- 2.86074e-07 prot_P09923 [peroxisome] + pmet_HMR_4816 [cytosol] → dihydroneopterin [cytosol] + 3 Pi [cytosol]. (No4), no gene assigned.
- 1.15741e-05 prot_Q9H0N5 [peroxisome] + pmet_HMR_8538 [cytosol] → dihydrobiopterin [cytosol] + H2O [cytosol]. (No1), no gene assigned.
- 1.15741e-05 prot_P61457 [peroxisome] + pmet_HMR_8538 [cytosol] → dihydrobiopterin [cytosol] + H2O [cytosol]. (No2), no gene assigned.
- 8.59044e-07 prot_P38571 [peroxisome] + pmet_HMR_6405 [cytosol] → lipoic acid [cytosol] + lysine [cytosol]. (No1), no gene assigned.
- 2 H+ [cytosol] + lipoic acid [cytosol] + NADH [cytosol] + 3.08985e-07 prot_P09622 [peroxisome] → dihydrolipoamide [cytosol] + NAD+ [cytosol]. (No1), no gene assigned.
- dihydrolipoamide [cytosol] + NAD+ [cytosol] + 3.08985e-07 prot_P09622 [peroxisome] → 2 H+ [cytosol] + lipoic acid [cytosol] + NADH [cytosol]. (reversible) (No1), no gene assigned.
- ATP [cytosol] + lipoic acid [cytosol] + 1.41723e-07 prot_Q9Y234 [peroxisome] → lipoyl-AMP [cytosol] + PPi [cytosol]. (No1), no gene assigned.
- apoA1 [cytosol] + lipoyl-AMP [cytosol] + 1.41723e-07 prot_Q9Y234 [peroxisome] → [protein]-N6-(lipoyl)lysine [cytosol] + AMP [cytosol]. (No1), no gene assigned.
- 0.000252525 prot_P19835 [peroxisome] + pmet_HMR_6405 [cytosol] → lipoic acid [cytosol] + lysine [cytosol]. (No2), no gene assigned.
- 4.11523e-06 prot_P51648 [peroxisome] + pmet_HMR_8349 [cytosol] → D-glucarate [cytosol] + H+ [cytosol] + NADH [cytosol]. (No1), no gene assigned.
- 4.11523e-06 prot_P05091 [peroxisome] + pmet_HMR_8349 [cytosol] → D-glucarate [cytosol] + H+ [cytosol] + NADH [cytosol]. (No2), no gene assigned.
- 4.11523e-06 prot_P30837 [peroxisome] + pmet_HMR_8349 [cytosol] → D-glucarate [cytosol] + H+ [cytosol] + NADH [cytosol]. (No3), no gene assigned.
- 3.6075e-05 prot_P49189 [peroxisome] + pmet_HMR_8349 [cytosol] → D-glucarate [cytosol] + H+ [cytosol] + NADH [cytosol]. (No4), no gene assigned.
- 0.0036075 prot_P49419 [peroxisome] + pmet_HMR_8349 [cytosol] → D-glucarate [cytosol] + H+ [cytosol] + NADH [cytosol]. (No5), no gene assigned.
- pmet_HMR_3991 [extracellular] + 0.000550055 prot_P00450 [peroxisome] → 4 Fe3+ [extracellular] + 2 H2O [extracellular]. (No1), no gene assigned.
- ascorbate [extracellular] + 2 Fe3+ [extracellular] + 3.85802e-09 prot_Q53TN4 [peroxisome] → dehydroascorbic acid [extracellular] + 2 Fe2+ [extracellular] + 2 H+ [extracellular]. (No1), no gene assigned.
- pmet_HMR_3991 [extracellular] + 0.000550055 prot_Q969F9 [peroxisome] → 4 Fe3+ [extracellular] + 2 H2O [extracellular]. (No2), no gene assigned.
- pmet_HMR_3991 [extracellular] + 0.000550055 prot_Q16595 [peroxisome] → 4 Fe3+ [extracellular] + 2 H2O [extracellular]. (No3), no gene assigned.
- pmet_HMR_3991 [extracellular] + 0.000550055 prot_P02794 [peroxisome] → 4 Fe3+ [extracellular] + 2 H2O [extracellular]. (No4), no gene assigned.
- pmet_HMR_3991 [extracellular] + 0.000550055 prot_Q8N4E7 [peroxisome] → 4 Fe3+ [extracellular] + 2 H2O [extracellular]. (No5), no gene assigned.
- 0.000301932 prot_P13196 [peroxisome] + pmet_HMR_4657 [mitochondria] → 5-aminolevulinate [mitochondria] + CO2 [mitochondria]. (No1), no gene assigned.
- 0.000301932 prot_P22557 [peroxisome] + pmet_HMR_4657 [mitochondria] → 5-aminolevulinate [mitochondria] + CO2 [mitochondria]. (No2), no gene assigned.
- 0.000301932 prot_Q9UBL6 [peroxisome] + pmet_HMR_4657 [mitochondria] → 5-aminolevulinate [mitochondria] + CO2 [mitochondria]. (No3), no gene assigned.
- 2 5-aminolevulinate [cytosol] + 0.000300793 prot_P13716 [peroxisome] → 2 H2O [cytosol] + porphobilinogen [cytosol]. (No1), no gene assigned.
- H2O [cytosol] + 4 porphobilinogen [cytosol] + 0.00111111 prot_P08397 [peroxisome] → hydroxymethylbilane [cytosol] + 4 NH3 [cytosol]. (No1), no gene assigned.
- hydroxymethylbilane [cytosol] + 3.1211e-07 prot_P10746 [peroxisome] → H2O [cytosol] + uroporphyrinogen III [cytosol]. (No1), no gene assigned.
- uroporphyrinogen III [cytosol] + 0.000876271 prot_P06132 [peroxisome] → 4 CO2 [cytosol] + coproporphyrinogen III [cytosol]. (No1), no gene assigned.
- coproporphyrinogen III [cytosol] + O2 [cytosol] + 1.73611e-05 prot_P36551 [peroxisome] → 2 CO2 [cytosol] + 2 H2O [cytosol] + protoporphyrinogen IX [cytosol]. (No1), no gene assigned.
- 3 O2 [cytosol] + protoporphyrinogen IX [cytosol] + 4.66853e-05 prot_O43612 [peroxisome] → 3 H2O2 [cytosol] + protoporphyrin [cytosol]. (No1), no gene assigned.
- 3 O2 [mitochondria] + protoporphyrinogen IX [mitochondria] + 4.66853e-05 prot_O43612 [peroxisome] → 3 H2O2 [mitochondria] + protoporphyrin [mitochondria]. (No1), no gene assigned.
- Fe2+ [mitochondria] + protoporphyrin [mitochondria] + 7.93651e-05 prot_P22830 [peroxisome] → 2 H+ [cytosol] + heme [mitochondria]. (No1), no gene assigned.
- apocytochrome-C [mitochondria] + heme [mitochondria] + 1.52625e-07 prot_P53701 [peroxisome] → cytochrome-C [mitochondria]. (No1), no gene assigned.
- pmet_HMR_4763 [cytosol] + 0.0028586 prot_P09601 [peroxisome] → biliverdin [cytosol] + CO [cytosol] + FAD [cytosol] + Fe3+ [cytosol] + globin [cytosol] + 3 H2O [cytosol]. (No1), no gene assigned.
- pmet_HMR_4763 [cytosol] + 0.0028586 prot_P30519 [peroxisome] → biliverdin [cytosol] + CO [cytosol] + FAD [cytosol] + Fe3+ [cytosol] + globin [cytosol] + 3 H2O [cytosol]. (No2), no gene assigned.
- pmet_HMR_4764 [cytosol] + 0.268709 prot_P30043 [peroxisome] → bilirubin [cytosol] + NAD+ [cytosol]. (No1), no gene assigned.
- pmet_HMR_4764 [cytosol] + 0.268709 prot_P53004 [peroxisome] → bilirubin [cytosol] + NAD+ [cytosol]. (No2), no gene assigned.